Glutathione metabolism - Synechococcus sp. JA-2-3B'a(2-13)
KEGG pathway cyb00480
Organism: Synechococcus sp. JA-2-3B'a(2-13) (Prokaryotes > Bacteria > Cyanobacteriota > Synechococcus)
The steps and any description are KEGG's general ones. This genome's genes are matched to them by orthology.
Class: Metabolism > Metabolism of other amino acids

Reactions
gamma-L-Glutamyl-L-cysteine => Glutathione. ATP + gamma-L-Glutamyl-L-cysteine + Glycine <=> ADP + Orthophosphate + Glutathione (R00497, EC 6.3.2.3). Catalysed by glutathione synthase: gshB (CYB_1049).
Glutathione => Cys-Gly + L-Glutamate. Glutathione + H2O <=> Cys-Gly + L-Glutamate (R00494, EC 3.4.19.13). Catalysed by gamma-glutamyltranspeptidase / glutathione hydrolase: ggt (CYB_2091).
Cys-Gly => Glycine + L-Cysteine. Cys-Gly + H2O <=> L-Cysteine + Glycine (R00899, EC 3.4.11.1). Catalysed by leucyl aminopeptidase: CYB_1818.
Glutathione + L-Amino acid => (5-L-Glutamyl)-L-amino acid + Cys-Gly. Glutathione + L-Amino acid <=> Cys-Gly + (5-L-Glutamyl)-L-amino acid (R01262, EC 2.3.2.2). Catalysed by gamma-glutamyltranspeptidase / glutathione hydrolase: ggt.
RX + Glutathione => R-S-Glutathione. RX + Glutathione <=> Halide + R-S-Glutathione (R03522, EC 2.5.1.18). Catalysed by glutathione S-transferase: CYB_1266.
R-S-Glutathione => R-S-Cysteinylglycine + L-Glutamate. R-S-Glutathione + H2O <=> R-S-Cysteinylglycine + L-Glutamate (R03916, EC 2.3.2.2). Catalysed by gamma-glutamyltranspeptidase / glutathione hydrolase: ggt.
R-S-Cysteinylglycine => S-Substituted L-cysteine + Glycine. R-S-Cysteinylglycine + H2O <=> S-Substituted L-cysteine + Glycine (R04951, EC 3.4.11.1). Catalysed by leucyl aminopeptidase: CYB_1818.
NADP+ => NADPH. 6-Phospho-D-gluconate + NADP+ <=> D-Ribulose 5-phosphate + CO2 + NADPH + H+ (R01528, EC 1.1.1.44). Catalysed by 6-phosphogluconate dehydrogenase: gnd (CYB_2481).
NADP+ => NADPH. beta-D-Glucose 6-phosphate + NADP+ <=> D-Glucono-1,5-lactone 6-phosphate + NADPH + H+ (R02736, EC 1.1.1.363, 1.1.1.49). Catalysed by glucose-6-phosphate 1-dehydrogenase: zwf (CYB_1985).
Putrescine => Spermidine. S-Adenosylmethioninamine + Putrescine <=> 5'-Methylthioadenosine + Spermidine (R01920, EC 2.5.1.16). Catalysed by spermidine synthase: speE (CYB_0058).
Cadaverine => Aminopropylcadaverine. S-Adenosylmethioninamine + Cadaverine <=> 5'-Methylthioadenosine + Aminopropylcadaverine (R08359, EC 2.5.1.16). Catalysed by spermidine synthase: speE.
